One subsystem of Lactobacillus curvatus JCM 1096 = DSM 20019 (Tjmoutinho/Lactobacillus), a genome-scale metabolic model of Latilactobacillus curvatus JCM 1096 = DSM 20019: 3 reactions and 7 genes.
The model file names no subsystems; reactions are grouped by the subsystem or pathway that their identifiers have in BiGG, VMH, KEGG or MetaCyc, so a group may be only a fragment of its pathway.

1. ATP:D-fructose-6-phosphate 1-phosphotransferase, EC 2.7.1.11
   ATP + D-fructose-6-phosphate ⇌ ADP + H+ + D-fructose-1,6-bisphosphate  (cytosol)
   Genes: 1293592_._4_._peg_._1813 or 1293592_._4_._peg_._505

2. D-Fructose-1,6-bisphosphate 1-phosphohydrolase, EC 3.1.3.11
   H2O + D-fructose-1,6-bisphosphate → Phosphate + D-fructose-6-phosphate  (cytosol)
   Genes: 1293592_._4_._peg_._1152 or 1293592_._4_._peg_._1153 or 1293592_._4_._peg_._1154 or 1293592_._4_._peg_._1155

3. D-fructose-1,6-bisphosphate D-glyceraldehyde-3-phosphate-lyase (glycerone-phosphate-forming), EC 4.1.2.13
   D-fructose-1,6-bisphosphate ⇌ Glycerone-phosphate + Glyceraldehyde3-phosphate  (cytosol)
   Genes: 1293592_._4_._peg_._788

Subsystem: Methane metabolism